Pathway: Sulfur cycle - Plantactinospora sp. BB1
KEGG pathway plat01320
Organism: Plantactinospora sp. BB1 (Prokaryotes > Bacteria > Actinomycetota > Plantactinospora)
The steps and any description are KEGG's general ones. This genome's genes are matched to them by orthology.
Class: Pathway map

## Assimilatory sulfate reduction, sulfate => H2S (module M00176, partly present)
Step 1: Sulfate => Adenylyl sulfate. ATP + Sulfate <=> Diphosphate + Adenylyl sulfate (R00529, EC 2.7.7.4). Catalysed by sulfate adenylyltransferase subunit 1: C6W10_09445; sulfate adenylyltransferase subunit 2: C6W10_09440; sulfate adenylyltransferase: cysC (C6W10_23870).
Step 2: Adenylyl sulfate => 3'-Phosphoadenylyl sulfate. Reaction R00509. No gene is listed for this step.
Step 3: 3'-Phosphoadenylyl sulfate => Sulfite. Thioredoxin + 3'-Phosphoadenylyl sulfate <=> Thioredoxin disulfide + Sulfite + Adenosine 3',5'-bisphosphate (R02021, EC 1.8.4.8). Catalysed by phosphoadenosine phosphosulfate reductase: C6W10_10735.
Step 4: Sulfite => Hydrogen sulfide. Hydrogen sulfide + 6 Oxidized ferredoxin + 3 H2O <=> Sulfite + 6 Reduced ferredoxin + 6 H+ (R00859, EC 1.8.7.1). Catalysed by sulfite reductase (ferredoxin): C6W10_10730.
